Methane metabolism in Cutibacterium acnes subsp. defendens ATCC 11828
Subsystem of 1091045.3 (emmamglass/PATHGENN), a genome-scale metabolic model of Cutibacterium acnes subsp. defendens ATCC 11828. It holds 6 reactions and 9 genes.
The model file names no subsystems; reactions are grouped by the subsystem or pathway that their identifiers have in BiGG, VMH, KEGG or MetaCyc, so a group may be only a fragment of its pathway.
Gene identifiers with a prefix, such as pad:TIIST44_02895, appear to be sequence matches in KEGG and can belong to other species.

reaction | equation | compartment | EC | gene rule | PMID
rxn31335_c: Fructose-Bisphosphate Aldolase, Putative | Glycerone-phosphate + Glyceraldehyde3-phosphate <=> D-fructose-1,6-bisphosphate | cytosol | 4.1.2.13 | pad:TIIST44_02895 or pad:TIIST44_02835 | -
rxn34257_c: Phosphofructokinase | ATP + D-fructose-6-phosphate <=> ADP + H+ + D-fructose-1,6-bisphosphate | cytosol | 2.7.1.11 | pak:HMPREF0675_5342 or pad:TIIST44_05370 or pav:TIA2EST22_00440 | -
rxn15964_c: 5,10-methylenetetrahydromethanopterin:glycine hydroxymethyltransferase | H4MPT + L-Serine <=> 5,10-Methylenetetrahydromethanopterin + H2O + Glycine | cytosol | 2.1.2.-, 2.1.2.1 | pad:TIIST44_06560 | -
rxn33750_c: Formate dehydrogenase (NADP+) | NADP + Formate => NADPH + CO2 | cytosol | 1.17.1.10, 1.2.1.43 | aaci:ASQ49_02230 | -
rxn03126_c: Coenzyme B:coenzyme M:methanophenazine oxidoreductase | CoM-S-S-CoB + Dihydromethanophenazine <=> HTP + Methanophenazine + CoM | cytosol | 1.8.98.1 | mhaz:BHR79_08975 | -
rxn16235_c: (2S)-Lactyl-2-Diphospho-5'-Guanosine:7,8-Didemethyl-8-Hydroxy-5-Deazariboflavin Lactylphosphotransferase | 7,8-didemethyl-8-hydroxy-5-deazariboflavin + lactyl-(2)-diphospho-(5')-guanosine => 10-[(2S,3S,4R)-5-{[(1S)-1-carboxylatoethyl phosphonato]oxy}-2,3,4-trihydroxypentyl]-8-hydroxy- 2,4-dioxo-2H,3H,4H,10H-pyrimido[4,5-b]quinolin-3-ide + H+ + GMP | cytosol | 2.7.8.28 | iva:Isova_2671 | -

Genes: pad:TIIST44_02895, pad:TIIST44_02835, pak:HMPREF0675_5342, pad:TIIST44_05370, pav:TIA2EST22_00440, pad:TIIST44_06560, aaci:ASQ49_02230, mhaz:BHR79_08975, iva:Isova_2671